Alanine and aspartate metabolism in Acinetobacter baumannii AB 1650 8
Subsystem of AGORA2 Acinetobacter baumannii AB 1650 8, a genome-scale metabolic model of Acinetobacter baumannii AB 1650 8, version 2.01. It holds 10 reactions and 18 genes.

reaction | equation | compartment | EC | gene rule | PMID
ALAR: Alanine Racemase | L-alanine ⇌ D-alanine | cytosol | 5.1.1.1 | 1221250.3.693.peg or 1221250.3.2851.peg | -
ALAALA: D-alanine--D-alanine ligase (EC 6.3.2.4) | 2 D-alanine + ATP → ADP + D-Alanyl-D-alanine + H+ + phosphate | cytosol | 6.3.2.4 | - | -
DAAD: D-Amino acid dehydrogenase | D-alanine + FAD + H2O → FADH2 + Ammonium + Pyruvate | cytosol | 1.4.99.1 | B746_RS0114670 or B746_RS0118345 | -
L_ALAOPAT: ala-L[c]:3-oxopropanoate aminotransferase | 2-methyl-3-oxopropanoate + L-alanine ⇌ (S)-3-aminoisobutyric acid + Pyruvate | cytosol | 2.6.1.18 | B746_RS0105205 | -
ARGSL: Argininosuccinate Lyase | N(omega)-(L-Arginino)succinate ⇌ L-arginine + Fumarate | cytosol | 4.3.2.1 | 1221250.3.2878_25.peg or 1221250.3.88_26.peg | -
ARGSS: Argininosuccinate Synthase | L-aspartate + ATP + L-citrulline → AMP + N(omega)-(L-Arginino)succinate + H+ + Diphosphate | cytosol | 6.3.4.5 | 1221250.3.202_23.peg | -
ASNS1: Asparagine Synthase (Glutamine-Hydrolysing) | L-aspartate + ATP + L-glutamine + H2O → AMP + L-asparagine + L-glutamate + H+ + Diphosphate | cytosol | 6.3.5.4 | - | -
r0127: L-Asparagine Amidohydrolase / Cyanoamino Acid Metabolism / Nitrogen Metabolism Ec:3.5.1.1 Ec:3.5.1.38 | L-asparagine + H2O → L-aspartate + Ammonium | cytosol | 3.5.1.38 | 1221250.3.1945_15.peg or 1221250.3.923_15.peg | -
ASPT: L-aspartase | L-aspartate → Fumarate + Ammonium | cytosol | 4.3.1.1 | B746_RS0112265 | -
ASPTA: Aspartate Transaminase | 2-Oxoglutarate + L-aspartate ⇌ L-glutamate + Oxaloacetate | cytosol | 2.6.1.1 | 1221250.3.1985.peg or 1221250.3.2289.peg or 1221250.3.2928.peg or 1221250.3.3479.peg or 1221250.3.3577.peg or 1221250.3.958.peg or 1221250.3.973.peg | -

Genes: 1221250.3.693.peg, 1221250.3.2851.peg, 1221250.3.2878_25.peg, 1221250.3.88_26.peg, 1221250.3.202_23.peg, B746_RS0112265, 1221250.3.1985.peg, 1221250.3.2289.peg, 1221250.3.2928.peg, 1221250.3.3479.peg, 1221250.3.3577.peg, 1221250.3.958.peg, 1221250.3.973.peg, B746_RS0114670, B746_RS0118345, B746_RS0105205, 1221250.3.1945_15.peg, 1221250.3.923_15.peg